SRR9205817.asm1 (Gibbons-Lab/2021_microbiome_course_data): Valine, leucine and isoleucine degradation
Organism: an organism or community that the file does not name
9 reactions and 10 genes.
The model file names no subsystems; reactions are grouped by the subsystem or pathway that their identifiers have in BiGG, VMH, KEGG or MetaCyc, so a group may be only a fragment of its pathway.

1. 2 Methylprop 2 enoyl CoA  2 Methylbut 2 enoyl CoA, EC 4.2.1.17
   Trans-2-Methylbut-2-enoyl-CoA + H2O -> (S)-3-Hydroxy-2-methylbutyryl-CoA  (cytosol)
   Genes: k141_113_22

2. 3 hydroxyacyl CoA dehydrogenase  2 Methylacetoacetyl CoA, EC 1.1.1.178, 1.1.1.35
   (S)-3-Hydroxy-2-methylbutyryl-CoA + NAD+ <-> 2-Methyl-3-acetoacetyl-CoA + H+ + NADH  (cytosol)
   Genes: k141_66_15

3. 2-Methylacetyl-CoA thiolase, EC 2.3.1.16, 2.3.1.9
   2-Methyl-3-acetoacetyl-CoA + CoA -> Acetyl-CoA + Propanoyl-CoA  (cytosol)

4. Methylcrotonoyl-CoA carboxylase, EC 6.4.1.4
   3-Methylbut-2-enoyl-CoA + ATP + Bicarbonate -> 3-Methylglutaconyl-CoA + ADP + H+ + Phosphate  (cytosol)
   Genes: (k141_14_31 and k141_71_3) or (k141_71_1 and k141_71_3)

5. Methylglutaconyl-CoA hydratase, EC 4.2.1.18
   3-Methylglutaconyl-CoA + H2O <-> Hydroxymethylglutaryl CoA  (cytosol)

6. 2-oxoisovalerate dehydrogenase (acylating; 4-methyl-2-oxopentaoate), EC 1.2.1.25
   4-Methyl-2-oxopentanoate + CoA + NAD+ <-> CO2 + Isovaleryl-CoA + NADH  (cytosol)
   Genes: (k141_101_21 and k141_101_22) or (k141_101_21 and k141_133_102) or (k141_101_21 and k141_82_14) or (k141_101_19 and k141_101_21 and k141_101_22) or (k141_101_21 and k141_101_22 and k141_133_102) or (k141_101_21 and k141_101_22 and k141_82_14)

7. 2-oxoisovalerate dehydrogenase (acylating; 3-methyl-2-oxobutanoate), EC 1.2.1.25
   3-Methyl-2-oxobutanoate + CoA + NAD+ -> CO2 + Isobutyryl-CoA + NADH  (cytosol)
   Genes: (k141_101_21 and k141_101_22) or (k141_101_21 and k141_133_102) or (k141_101_21 and k141_82_14) or (k141_101_19 and k141_101_21 and k141_101_22) or (k141_101_21 and k141_101_22 and k141_133_102) or (k141_101_21 and k141_101_22 and k141_82_14)

8. R02661
   FAD + Isobutyryl-CoA <-> 2-Methylprop-2-enoyl-CoA + FADH2  (cytosol)

9. 2-oxoisovalerate dehydrogenase (acylating; 3-methyl-2-oxopentanoate), EC 1.2.1.25
   (S)-3-Methyl-2-oxopentanoate + CoA + NAD+ -> 2-Methylbutanoyl-CoA + CO2 + NADH  (cytosol)
   Genes: (k141_101_21 and k141_101_22) or (k141_101_21 and k141_133_102) or (k141_101_21 and k141_82_14) or (k141_101_19 and k141_101_21 and k141_101_22) or (k141_101_21 and k141_101_22 and k141_133_102) or (k141_101_21 and k141_101_22 and k141_82_14)